One subsystem of Path2Models BMID000000142493, a genome-scale metabolic model of Cardinium endosymbiont cEper1 of Encarsia pergandiella: 1 reaction and 1 gene.
The model assigns no subsystems; reactions are grouped by the KEGG pathway of their KEGG reaction, so a group may be only a fragment of its pathway. Arrows are two-way because the pipeline did not curate directions.

1. acyl-CoA:sn-glycerol-3-phosphate 1-O-acyltransferase, EC 2.3.1.15
   CoA + 1-acyl-sn-glycerol 3-phosphate <-> acyl-CoA + sn-glycerol 3-phosphate(2-)  (intracellular)
   Genes: CAHE_0056
   KEGG R00851

Subsystem: Glycerolipid metabolism